One subsystem of SRR9206025.asm1 (Gibbons-Lab/2021_microbiome_course_data), a genome-scale metabolic model of an organism or community that the file does not name: 6 reactions and 3 genes.
The model file names no subsystems; reactions are grouped by the subsystem or pathway that their identifiers have in BiGG, VMH, KEGG or MetaCyc, so a group may be only a fragment of its pathway.

1. Iron transport from ferric dicitrate via ABC system  periplasm
   ATP [cytosol] + Fe(III)dicitrate [periplasm] + H2O [cytosol] => ADP [cytosol] + Fe(III)dicitrate [cytosol] + H+ [cytosol] + Phosphate [cytosol]
   Genes: k141_26_9 and k141_77_37

2. Ferric dicitrate chelation
   2 Citrate + Iron (Fe3+) <=> Fe(III)dicitrate  (cytosol)
   Genes: none (spontaneous)

3. Ferrypioverdine  Pputida specific  Ton dependent transport
   Ferrypyoverdine P putida KT2440 specific [extracellular space] + H+ [periplasm] => Ferrypyoverdine P putida KT2440 specific [periplasm] + H+ [cytosol]

4. Ferrypyoverdine  dissociation reduction  Pputida specific
   2 Ferrypyoverdine P putida KT2440 specific + Reduced pyrroloquinoline-quinone <=> 2 Fe2+ + 2 H+ + Pyrroloquinoline-quinone + 2 Pyoverdine P putida specific  (periplasm)

5. Pyoverdine export system
   ATP [cytosol] + H2O [cytosol] + Pyoverdine P putida specific [periplasm] => ADP [cytosol] + H+ [cytosol] + Phosphate [cytosol] + Pyoverdine P putida specific [extracellular space]
   Genes: k141_69_20

6. Ferripyoverdine complex formation  P putida KT2440 specific
   Iron (Fe3+) + Pyoverdine P putida specific <=> Ferrypyoverdine P putida KT2440 specific  (extracellular space)
   Genes: none (spontaneous)

Genes: k141_26_9, k141_77_37, k141_69_20

Subsystem: Iron uptake and metabolism